De Novo Triacylglycerol Biosynthesis TG(15:0/15:0/20:5(5Z,8Z,11Z,14Z,17Z)) (SMP0088773, PW089792)

Organism: Rattus norvegicus
Category: Metabolic

Summary
A triglyceride (TG, triacylglycerol, TAG, or triacylglyceride) is an ester derived from glycerol and three fatty acids. Triglycerides are the main constituents of body fat in humans and other animals, as well as vegetable fat. They are also present in the blood to enable the bidirectional transference of adipose fat and blood glucose from the liver, and are a major component of human skin oils (Wikipedia). De novo biosynthesis of triglycerides is also known as the phosphatidic acid pathway, and it is mainly associated with the liver and adipose tissue. All membrane-localized enzymes are coloured dark green in the image. First, dihydroxyacetone phosphate (or glycerone phosphate) from glycolysis is used by the cytosolic enzyme glycerol-3-phosphate dehydrogenase [NAD(+)] to synthesize sn-glycerol 3-phosphate. Second, the mitochondrial outer membrane enzyme glycerol-3-phosphate acyltransferase esterifies an acyl-group to the sn-1 position of sn-glycerol 3-phosphate to form 1-acyl-sn-glycerol 3-phosphate (lysophosphatidic acid or LPA). The next three steps are localized to the endoplasmic reticulum membrane. The enzyme 1-acyl-sn-glycerol-3-phosphate acyltransferase converts LPA into phosphatidic acid (1,2-diacyl-sn-glycerol 3-phosphate) by esterifying an acyl-group to the sn-2 position of the glycerol backbone. Next, magnesium-dependent phosphatidate phosphatase catalyzes the conversion of phosphatidic acid into diacylglycerol. Last, the enzyme diacylglycerol O-acyltransferase synthesizes triacylglycerol from diacylglycerol and a fatty acyl-CoA.

Reactions
1. NADH + Dihydroxyacetone phosphate + Hydrogen Ion => NAD + Glycerol 3-phosphate; catalysed by Glycerol-3-phosphate dehydrogenase [NAD(+)], cytoplasmic (Gpd1l)
2. Pentadecanoyl-CoA + Glycerol 3-phosphate => Coenzyme A + LPA(15:0/0:0); catalysed by Glycerol-3-phosphate acyltransferase 2, mitochondrial (Gpat2)
3. Transport: LPA(15:0/0:0) [Mitochondrial Outer Membrane] => LPA(15:0/0:0) [Endoplasmic Reticulum Membrane]
4. Pentadecanoyl-CoA + LPA(15:0/0:0) => Coenzyme A + PA(15:0/15:0); catalysed by 1-acylglycerol-3-phosphate O-acyltransferase 1
5. Water + PA(15:0/15:0) => Phosphate + DG(15:0/15:0/0:0); catalysed by Lipin 2
6. Eicosapentaenoyl-CoA + DG(15:0/15:0/0:0) => TG(15:0/15:0/20:5(5Z,8Z,11Z,14Z,17Z)) + Coenzyme A; catalysed by Diacylglycerol O-acyltransferase (Dgat1)

Linked pathways
Glycolysis via Dihydroxyacetone phosphate

Proteins
Glycerol-3-phosphate dehydrogenase [NAD(+)] (Gpd1l, D3ZAP9); Glycerol-3-phosphate acyltransferase 2, mitochondrial (Gpat2, D3ZI76); 1-acylglycerol-3-phosphate O-acyltransferase 1; Lipin 2; Diacylglycerol O-acyltransferase 1 (Dgat1, Q9ERM3)

Metabolites
Coenzyme A; DG(15:0/15:0/0:0); Dihydroxyacetone phosphate; Eicosapentaenoyl-CoA; Glycerol 3-phosphate; Hydrogen Ion; LPA(15:0/0:0); NAD; NADH; PA(15:0/15:0); Pentadecanoyl-CoA; Phosphate; TG(15:0/15:0/20:5(5Z,8Z,11Z,14Z,17Z)); Water